SRR9206279.asm1 (Gibbons-Lab/2021_microbiome_course_data): Mannan Metabolism
Organism: an organism or community that the file does not name
7 reactions and 1 gene.
The model file names no subsystems; reactions are grouped by the subsystem or pathway that their identifiers have in BiGG, VMH, KEGG or MetaCyc, so a group may be only a fragment of its pathway.

- Galactomannan(n=4 repeat units mannose, alpha-1,4 man) + 3 H2O => D-Galactose + 3 D-Mannose in the cytosol. Hydrolysis of galactomannan, encoded by k141_48_18.
- Galactomannan(n=6 repeat units mannose, alpha-1,4 man) + 5 H2O => 2 D-Galactose + 4 D-Mannose in the cytosol. Hydrolysis of galactomannan, encoded by k141_48_18.
- Glucomannan (n=4 repeat units, glc beta-1,4 man) + 3 H2O => D-Glucose + 3 D-Mannose in the cytosol. Hydrolysis of glucomannan, encoded by k141_48_18.
- Glucomannan (n=6 repeat units, glc beta-1,4 man) + 5 H2O => 2 D-Glucose + 4 D-Mannose in the cytosol. Hydrolysis of glucomannan, encoded by k141_48_18.
- H2O + Mannotetraose => D-Mannose + Mannotriose (beta-1,4) in the cytosol. Mannase, encoded by k141_48_18.
- H2O + Mannotriose (beta-1,4) => D-Mannose + Mannobiose (beta-1,4) in the cytosol. Mannase, encoded by k141_48_18.
- H2O + Mannobiose (beta-1,4) => 2 D-Mannose in the cytosol. Mannase, encoded by k141_48_18.